One subsystem of AGORA2 Escherichia coli E482, a genome-scale metabolic model of Escherichia coli E482, version 2.01: 21 reactions and 37 genes.

reaction | equation | compartment | EC | gene rule | PMID
aspartate kinase, irreversible | L-aspartate + ATP => 4-Phospho-L-aspartate + ADP | cytosol | - | 550687.3.3265.peg or 550687.3.3796.peg or 550687.3.4577.peg | -
aspartate-semialdehyde dehydrogenase | L-Aspartate 4-semialdehyde + NADP+ + phosphate <=> 4-Phospho-L-aspartate + H+ + NADPH | cytosol | 1.2.1.11 | 550687.3.4180_2.peg | -
choline dehydrogenase | Choline + NAD+ => betaine aldehyde + H+ + NADH | cytosol | 1.1.1.-, 1.1.1.1 | ERDG_RS21350 or (ERDG_RS16915 or ERDG_RS03530 or ERDG_RS15695 or WP_001058802.1 or ERDG_RS05690 or WP_000855625.1 or ERDG_RS25900 or ERDG_RS21290) | -
betaine-aldehyde dehydrogenase | betaine aldehyde + H2O + NAD+ => glycine betaine + 2 H+ + NADH | cytosol | 1.2.1.8 | ERDG_RS21345 | -
betaine-aldehyde dehydrogenase | betaine aldehyde + H2O + NADP+ => glycine betaine + 2 H+ + NADPH | cytosol | 1.2.1.8 | ERDG_RS21345 | -
homoserine dehydrogenase (NADH) | L-homoserine + NAD+ <=> L-Aspartate 4-semialdehyde + H+ + NADH | cytosol | 1.1.1.3 | 550687.3.3796_1.peg or 550687.3.4577_1.peg | -
homoserine dehydrogenase (NADPH) | L-homoserine + NADP+ <=> L-Aspartate 4-semialdehyde + H+ + NADPH | cytosol | 1.1.1.3 | 550687.3.3796.peg or 550687.3.4577.peg | -
homoserine kinase | ATP + L-homoserine => ADP + H+ + O-phosphonato-L-homoserine(2-) | cytosol | 2.7.1.39 | 550687.3.3795_6.peg | -
Threonine Synthase | H2O + O-phosphonato-L-homoserine(2-) => phosphate + L-threonine | cytosol | 4.2.3.1 | 550687.3.3794.peg | -
Threonine aldolase | L-threonine => Acetaldehyde + Glycine | cytosol | - | 550687.3.675.peg | -
glycine-cleavage complex | Glycine + H+ + Lipoylprotein => S-Aminomethyldihydrolipoylprotein + CO2 | cytosol | 1.4.4.2 | ERDG_RS13270 | -
glycine cleavage complex | S-Aminomethyldihydrolipoylprotein + 5,6,7,8-Tetrahydrofolate => Dihydrolipolprotein + 5,10-Methylenetetrahydrofolate + Ammonium | cytosol | 2.1.2.10 | (ERDG_RS13275 and ERDG_RS13280) or (WP_001028614.1 or ERDG_RS11505) | -
glycine-cleavage complex | Dihydrolipolprotein + NAD+ => H+ + Lipoylprotein + NADH | cytosol | 1.8.1.4 | ERDG_RS05040 or (ERDG_RS13275 and ERDG_RS13270) or (ERDG_RS13275 and unknown genes | -
Glycine Hydroxymethyltransferase, Reversible | L-serine + 5,6,7,8-Tetrahydrofolate <=> Glycine + H2O + 5,10-Methylenetetrahydrofolate | cytosol | 2.1.2.1 | 550687.3.2180.peg | -
glycine C-acetyltransferase | Acetyl-CoA + Glycine <=> L-2-amino-3-oxobutanoic acid + CoA | cytosol | 2.3.1.29 | 550687.3.1752_5.peg or 550687.3.3975_4.peg | -
L-threonine dehydrogenase | NAD+ + L-threonine => L-2-amino-3-oxobutanoic acid + H+ + NADH | cytosol | 1.1.1.103 | 550687.3.3976.peg | -
L-Threonine Deaminase | L-threonine => 2-Oxobutanoate + Ammonium | cytosol | 4.3.1.19 | 550687.3.1608_2.peg or 550687.3.4613_3.peg | -
O-carbamoyl-L-serine ammonia-lyase (decarboxylating; pyruvate-forming) | H2O + H+ + O-Carbamoyl-L-serine <=> CO2 + 2 Ammonium + Pyruvate | cytosol | - | WP_000626410.1 | -
Phosphoserine Transaminase | 3-phosphonatooxypyruvate(3-) + L-glutamate => 2-Oxoglutarate + O-Phospho-L-serine | cytosol | 2.6.1.52 | 550687.3.713_2.peg | -
Phosphoserine Phosphatase (L-Serine) | H2O + O-Phospho-L-serine => phosphate + L-serine | cytosol | 3.1.3.3 | 550687.3.2170_6.peg or 550687.3.3812_4.peg | -
d_Serine deaminase | D-serine => Ammonium + Pyruvate | cytosol | 4.3.1.18 | WP_000426427.1 or ERDG_RS10825 | -

Genes: 550687.3.4180_2.peg, 550687.3.3265.peg, 550687.3.3796.peg, 550687.3.4577.peg, ERDG_RS21345, ERDG_RS21350, ERDG_RS16915, ERDG_RS03530, ERDG_RS15695, WP_001058802.1, ERDG_RS05690, WP_000855625.1, ERDG_RS25900, ERDG_RS21290, ERDG_RS13270, ERDG_RS13275, ERDG_RS13280, WP_001028614.1, ERDG_RS11505, ERDG_RS05040, 550687.3.2180.peg, 550687.3.1752_5.peg, 550687.3.3975_4.peg, 550687.3.3796_1.peg, 550687.3.4577_1.peg, 550687.3.3795_6.peg, WP_000626410.1, 550687.3.713_2.peg, 550687.3.2170_6.peg, 550687.3.3812_4.peg, WP_000426427.1, ERDG_RS10825, 550687.3.675.peg, 550687.3.3976.peg, 550687.3.1608_2.peg, 550687.3.4613_3.peg, 550687.3.3794.peg

Subsystem: Glycine, serine, alanine, and threonine metabolism